One subsystem of Path2Models BMID000000141624, a genome-scale metabolic model of Caldivirga maquilingensis (strain ATCC 700844 / DSM 13496 / JCM 10307 / IC-167): 3 reactions and 2 genes.
The model assigns no subsystems; reactions are grouped by the KEGG pathway of their KEGG reaction, so a group may be only a fragment of its pathway. Arrows are two-way because the pipeline did not curate directions.

- H2O + 3-Chloro-2-methyldienelactone <=> H(+) + 3-chloro-2-methyl-maleylacetate in the intracellular. dienelactone hydrolase (EC 3.1.1.45), encoded by CMAQ_RS07675 [Cmaq_1491].
- H2O + 2-chloro-5-methyl-dienelactone <=> H(+) + 2-chloro-5-methyl-maleylacetate in the intracellular. dienelactone hydrolase (EC 3.1.1.-, 3.1.1.45), encoded by CMAQ_RS07675 [Cmaq_1491].
- H2O + (E)-2-benzylidenesuccinyl-CoA(5-) <=> 2-carboxymethyl-3-hydroxyphenylpropionyl-CoA in the intracellular. R05599 (EC 4.2.1.-), encoded by MetaCyc_GH9M_1956_MONOMER.

Genes: CMAQ_RS07675, MetaCyc_GH9M_1956_MONOMER

Subsystem: Toluene degradation